Membrane Metabolism in Corynebacterium glucuronolyticum DSM 44120
Subsystem of EMBL GEMs Corynebacterium glucuronolyticum DSM 44120, a genome-scale metabolic model of Corynebacterium glucuronolyticum DSM 44120. It holds 9 reactions.
The model file names no subsystems; reactions are grouped by the subsystem or pathway that their identifiers have in BiGG, VMH, KEGG or MetaCyc, so a group may be only a fragment of its pathway.

1. FASm220
   3 H+ + (S)-Methylmalonyl-CoA + 2 NADPH + Arachidic acid → CO2 + CoA + H2O + 2 NADP+ + Methyl behenic acid  (cytosol)

2. FASm240
   3 H+ + (S)-Methylmalonyl-CoA + 2 NADPH + Methyl behenic acid → CO2 + CoA + H2O + 2 NADP+ + Dimethyl lignoceric acid  (cytosol)

3. FASm260
   3 H+ + (S)-Methylmalonyl-CoA + 2 NADPH + Dimethyl lignoceric acid → CO2 + CoA + H2O + 2 NADP+ + Tri-methyl hexacosanoate  (cytosol)

4. FASm280
   3 H+ + (S)-Methylmalonyl-CoA + 2 NADPH + Tri-methyl hexacosanoate → CO2 + CoA + H2O + 2 NADP+ + Tetra-methyl octacosanoate  (cytosol)

5. PDIMAS
   2 H+ + 2 Tetra-methyl octacosanoate + Phthiocerol A → 2 H2O + Phthiocerol dimycocerosate A (Mtb)  (cytosol)

6. PREPTHS
   14 H+ + 2 Malonyl-CoA + 2 (S)-Methylmalonyl-CoA + 10 NADPH + Eicosanoyl-ACP (n-C20:0) → 2 CO2 + 4 CoA + 5 H2O + 10 NADP+ + Phthiocerol precursor bound ACP  (cytosol)

7. PREPHACPH
   H2O + Phthiocerol precursor bound ACP → Acyl carrier protein + H+ + Phthiocerol precursor  (cytosol)

8. PHTHDLS
   H+ + Phthiocerol precursor → CO2 + Phthiodolone  (cytosol)

9. PHTHS
   S-Adenosyl-L-methionine + NADPH + Phthiodolone → S-Adenosyl-L-homocysteine + NADP+ + Phthiocerol A  (cytosol)